Pathway: Inositol phosphate metabolism - Rossellomorea sp. DA94
KEGG pathway rod00562
Organism: Rossellomorea sp. DA94 (Prokaryotes > Bacteria > Bacilli > Rossellomorea)
Derived from the reference map by orthology, which does not show that the pathway is active here.
Only part of this genome's gene assignments is listed here.
Class: Metabolism > Carbohydrate metabolism

[Reactions]
  Glycerone phosphate => D-Glyceraldehyde 3-phosphate. D-Glyceraldehyde 3-phosphate <=> Glycerone phosphate (R01015, EC 5.3.1.1). Catalysed by triosephosphate isomerase (TIM): tpiA (P8596_20815).
